Biotin metabolism in Listeria monocytogenes SLCC2372
Subsystem of Path2Models BMID000000142581, a genome-scale metabolic model of Listeria monocytogenes SLCC2372. It holds 10 reactions and 7 genes.
The model assigns no subsystems; reactions are grouped by the KEGG pathway of their KEGG reaction, so a group may be only a fragment of its pathway. Arrows are two-way because the pipeline did not curate directions.

1. Biotinyl-5'-AMP:apo-[carboxylase] ligase (AMP-forming) (MNXR48741_i), EC 6.3.4.10, 6.3.4.11, 6.3.4.15, 6.3.4.9
   H(+) + AMP + Holo-[carboxylase] <=> biotinyl-5'-AMP + Apo-[carboxylase]  (intracellular)
   Genes: LMOSLCC2372_1970
   KEGG R05145

2. biotin:CoA ligase (AMP-forming) (MNXR934_i), EC 6.2.1.11, 6.3.4.10, 6.3.4.11, 6.3.4.15, 6.3.4.9
   H(+) + ATP + biotin <=> diphosphate(3-) + biotinyl-5'-AMP  (intracellular)
   Genes: LMOSLCC2372_1970
   KEGG R01074

3. 3-hydroxyglutaryl-[acp]-methyl-ester:NADP+ oxidoreductase (MNXR61368_i), EC 1.1.1.100
   H(+) + NADPH + 3-Ketoglutaryl-[acp] methyl ester <=> NADP(+) + 3-Hydroxyglutaryl-[acp] methyl ester  (intracellular)
   Genes: LMOSLCC2372_1455 or LMOSLCC2372_1873 or LMOSLCC2372_2895
   KEGG R10116

4. 3-hydroxyglutaryl-[acp]-methyl-ester hydro-lyase (MNXR61369_i), EC 4.2.1.59
   H2O + Enoylglutaryl-[acp] methyl ester <=> 3-Hydroxyglutaryl-[acp] methyl ester  (intracellular)
   Genes: LMOSLCC2372_2587
   KEGG R10117

5. glutaryl-[acp]-methyl-ester:NADP+ oxidoreductase (MNXR61370_i), EC 1.3.1.10
   H(+) + NADPH + Enoylglutaryl-[acp] methyl ester <=> NADP(+) + Glutaryl-[acp] methyl ester  (intracellular)
   Genes: LMOSLCC2372_0983
   KEGG R10118

6. glutaryl-[acp]-methyl-ester:malonyl-[acyl-carrier protein] C-acyltransferase (decarboxylating) (MNXR61371_i), EC 2.3.1.179, 2.3.1.41
   CO(2) + holo-[acyl-carrier protein] + 3-Ketopimeloyl-[acp] methyl ester <=> carboxyacetyl-[acyl-carrier protein] + Glutaryl-[acp] methyl ester  (intracellular)
   Genes: LMOSLCC2372_2269
   KEGG R10119

7. malonyl-[acyl-carrier protein]-methyl-ester:malonyl-[acyl-carrier protein] C-acyltransferase (MNXR61367_i), EC 2.3.1.179, 2.3.1.41
   CO(2) + holo-[acyl-carrier protein] + 3-Ketoglutaryl-[acp] methyl ester <=> carboxyacetyl-[acyl-carrier protein] + Malonyl-[acp] methyl ester  (intracellular)
   Genes: LMOSLCC2372_2269
   KEGG R10115

8. 3-hydroxypimeloyl-[acp]-methyl-ester:NADP+ oxidoreductase (MNXR61372_i), EC 1.1.1.100
   H(+) + NADPH + 3-Ketopimeloyl-[acp] methyl ester <=> NADP(+) + 3-Hydroxypimeloyl-[acp] methyl ester  (intracellular)
   Genes: LMOSLCC2372_1455 or LMOSLCC2372_1873 or LMOSLCC2372_2895
   KEGG R10120

9. 3-hydroxypimeloyl-[acp]-methyl-ester hydro-lyase (MNXR61373_i), EC 4.2.1.59
   H2O + Enoylpimeloyl-[acp] methyl ester <=> 3-Hydroxypimeloyl-[acp] methyl ester  (intracellular)
   Genes: LMOSLCC2372_2587
   KEGG R10121

10. pimelyl-[acyl-carrier protein]-methyl-ester:NADP+ oxidoreductase (MNXR61374_i), EC 1.3.1.10
   H(+) + NADPH + Enoylpimeloyl-[acp] methyl ester <=> Pimelyl-[acyl-carrier protein] methyl ester + NADP(+)  (intracellular)
   Genes: LMOSLCC2372_0983
   KEGG R10122